One subsystem of ec042 (PaulineGHG/aucomana), a genome-scale metabolic model of an organism or community that the file does not name: 16 reactions and 54 genes.

1. Acetate kinase
   ATP + acetate <=> ADP + acetyl phosphate  (cytosol)
   Genes: (EC042_3407) or (EC042_2537) or (EC042_2016)

2. phosphate acetyltransferase
   phosphate + acetyl-CoA <=> acetyl phosphate + coenzyme A  (cytosol)
   Genes: (EC042_2657) or (EC042_2538) or (EC042_2743) or (EC042_2662)

3. aldehyde-alcohol dehydrogenase [includes: alcohol dehydrogenase; acetaldehyde dehydrogenase [acetylating]]
   ethanol + NAD+ <=> acetaldehyde + NADH + H+  (cytosol)
   Genes: (EC042_1611) or (EC042_1294) or (EC042_3900) or (EC042_2652) or (EC042_0393) or (EC042_0638) or (EC042_3537) or (EC042_0361)

4. aldehyde-alcohol dehydrogenase [includes: alcohol dehydrogenase; acetaldehyde dehydrogenase [acetylating]]
   acetaldehyde + coenzyme A + NAD+ <=> acetyl-CoA + NADH + H+  (cytosol)
   Genes: (EC042_1294) or (EC042_2654) or (EC042_0388)

5. citrate synthase
   acetyl-CoA + H2O + oxaloacetate => citrate + coenzyme A + H+  (cytosol)
   Genes: (EC042_0369) or (EC042_0737)

6. aconitate hydratase 1 (citrate hydro-lyase 1)
   citrate <=> cis-aconitate + H2O  (cytosol)
   Genes: (EC042_1401) or (EC042_0117) or (EC042_0790)

7. cis-aconitate hydratase
   cis-aconitate + H2O <=> D-threo-isocitrate  (cytosol)
   Genes: (EC042_1401) or (EC042_0117) or (EC042_0790)

8. isocitrate dehydrogenase [NADP]
   D-threo-isocitrate + NADP+ <=> 2-oxoglutarate + CO2 + NADPH  (cytosol)
   Genes: EC042_1207

9. formate acetyltransferase 2
   formate + acetyl-CoA <=> pyruvate + coenzyme A  (cytosol)
   Genes: (EC042_4326) or (EC042_0912) or (EC042_0993) or (EC042_2785) or (EC042_3406)

10. D-lactate dehydrogenase
   (R)-lactate + NAD+ <=> pyruvate + NADH + H+  (cytosol)
   Genes: (EC042_2366) or (EC042_1527)

11. formate hydrogenlyase
   H+ + formate => CO2 + H2  (cytosol)
   Genes: (EC042_2917) or (EC042_2913) or (EC042_2918) or (EC042_2914) or (EC042_2916) or (EC042_2688 and EC042_2915) or (EC042_2690 and EC042_2913) or (EC042_2915) or (EC042_2690)

12. fumarate hydratase class I, anaerobic
   (S)-malate <=> H2O + fumarate  (cytosol)
   Genes: (EC042_1780) or (EC042_1779) or (EC042_4487) or (EC042_0749)

13. fumarate reductase
   a menaquinol + fumarate <=> a menaquinone + succinate  (cytosol)
   Genes: (EC042_4630) or (EC042_4628) or (EC042_4629) or (EC042_4627)

14. NAD-dependent malic enzyme
   (S)-malate + NAD+ <=> H+ + oxaloacetate + NADH  (cytosol)
   Genes: (EC042_3521) or (EC042_1612) or (EC042_2451) or (EC042_0891) or (EC042_3881)

15. phosphoenolpyruvate carboxylase
   phosphoenolpyruvate + hydrogencarbonate => phosphate + oxaloacetate  (cytosol)
   Genes: EC042_4331

16. pyruvate kinase I
   phosphoenolpyruvate + ADP + H+ => pyruvate + ATP  (cytosol)
   Genes: (EC042_1843) or (EC042_2021)

Subsystem: mixed acid fermentation